Cutin, suberine and wax biosynthesis - Mycobacterium avium subsp. avium
KEGG pathway mavm00073
Organism: Mycobacterium avium subsp. avium (Prokaryotes > Bacteria > Actinomycetota > Mycobacterium)
Projected from a reference pathway through KEGG orthologs, so not all of it need apply to this organism.
Only part of this genome's gene assignments is listed here.
Class: Metabolism > Lipid metabolism

## Reactions
  Long-chain acyl-CoA => Long-chain alcohol. Long-chain acyl-CoA + 2 NADPH + 2 H+ <=> Long-chain alcohol + 2 NADP+ + CoA (R10104, EC 1.2.1.84). Catalysed by alcohol-forming fatty acyl-CoA reductase: acr1_5 (MAA44156_03786).
